# Cardiolipin Biosynthesis CL(18:2(9Z,12Z)/18:0/22:6(4Z,7Z,10Z,13Z,16Z,19Z)/22:6(4Z,7Z,10Z,13Z,16Z,19Z)) (SMP0029334, PW030211)

Organism: Homo sapiens
Category: Metabolic

## Summary
Cardiolipin (CL) is an important component of the inner mitochondrial membrane where it constitutes about 20% of the total lipid composition. It is essential for the optimal function of numerous enzymes that are involved in mitochondrial energy metabolism. (Wikipedia) Cardiolipin biosynthesis occurs mainly in the mitochondria, but there also exists an alternative synthesis route for CDP-diacylglycerol that takes place in the endoplasmic reticulum. This second route may supplement this pathway. All membrane-localized enzymes are coloured dark green in the image. First, dihydroxyacetone phosphate (or glycerone phosphate) from glycolysis is used by the cytosolic enzyme glycerol-3-phosphate dehydrogenase [NAD(+)] to synthesize sn-glycerol 3-phosphate. Second, the mitochondrial outer membrane enzyme glycerol-3-phosphate acyltransferase esterifies an acyl-group to the sn-1 position of sn-glycerol 3-phosphate to form 1-acyl-sn-glycerol 3-phosphate (lysophosphatidic acid or LPA). Third, the enzyme 1-acyl-sn-glycerol-3-phosphate acyltransferase converts LPA into phosphatidic acid (PA or 1,2-diacyl-sn-glycerol 3-phosphate) by esterifying an acyl-group to the sn-2 position of the glycerol backbone. PA is then transferred to the inner mitochondrial membrane to continue cardiolipin synthesis. Fourth, magnesium-dependent phosphatidate cytidylyltransferase catalyzes the conversion of PA into CDP-diacylglycerol. Fifth, CDP-diacylglycerol--glycerol-3-phosphate 3-phosphatidyltransferase synthesizes phosphatidylglycerophosphate (PGP). Sixth, phosphatidylglycerophosphatase and protein-tyrosine phosphatase dephosphorylates PGP to form phosphatidylglycerol (PG). Last, cardiolipin synthase catalyzes the synthesis of cardiolipin by transferring a phosphatidyl group from a second CDP-diacylglycerol to PG. It requires a divalent metal cation cofactor.

## Proteins
Phosphatidate cytidylyltransferase 2 (CDS2, O95674); Cardiolipin synthase (CRLS1, Q9UJA2); CDP-diacylglycerol--glycerol-3-phosphate 3-phosphatidyltransferase, mitochondrial (PGS1, Q32NB8); Glycerol-3-phosphate acyltransferase 1, mitochondrial (GPAM, Q9HCL2); Glycerol-3-phosphate dehydrogenase [NAD(+)], cytoplasmic (GPD1, P21695); Phosphatidylglycerophosphatase and protein-tyrosine phosphatase 1 (PTPMT1, Q8WUK0); 1-acyl-sn-glycerol-3-phosphate acyltransferase epsilon (AGPAT5, Q9NUQ2)

## Metabolites
CDP-DG(18:2(9Z,12Z)/18:0); CDP-DG(22:6(4Z,7Z,10Z,13Z,16Z,19Z)/22:6(4Z,7Z,10Z,13Z,16Z,19Z)); CL(18:2(9Z,12Z)/18:0/22:6(4Z,7Z,10Z,13Z,16Z,19Z)/22:6(4Z,7Z,10Z,13Z,16Z,19Z)); Coenzyme A; Cytidine monophosphate; Cytidine triphosphate; Dihydroxyacetone phosphate; Glycerol 3-phosphate; Hydrogen Ion; LPA(18:2(9Z,12Z)/0:0); Linoleoyl-CoA; NAD; NADH; PA(18:2(9Z,12Z)/18:0); PG(18:2(9Z,12Z)/18:0); PGP(18:2(9Z,12Z)/18:0); Phosphate; Pyrophosphate; Stearoyl-CoA; Water

## Steps
1. NADH + Dihydroxyacetone phosphate + Hydrogen Ion => NAD + Glycerol 3-phosphate; catalyst: Glycerol-3-phosphate dehydrogenase [NAD(+)], cytoplasmic (GPD1)
2. Linoleoyl-CoA + Glycerol 3-phosphate => Coenzyme A + LPA(18:2(9Z,12Z)/0:0); catalyst: Glycerol-3-phosphate acyltransferase 1, mitochondrial (GPAM)
3. Stearoyl-CoA + LPA(18:2(9Z,12Z)/0:0) => Coenzyme A + PA(18:2(9Z,12Z)/18:0); catalyst: 1-acyl-sn-glycerol-3-phosphate acyltransferase epsilon (AGPAT5)
4. Cytidine triphosphate + PA(18:2(9Z,12Z)/18:0) => CDP-DG(18:2(9Z,12Z)/18:0) + Pyrophosphate; catalyst: Phosphatidate cytidylyltransferase 2 (CDS2); EC 2.7.7.41
5. CDP-DG(18:2(9Z,12Z)/18:0) + Glycerol 3-phosphate => Cytidine monophosphate + PGP(18:2(9Z,12Z)/18:0); catalyst: CDP-diacylglycerol--glycerol-3-phosphate 3-phosphatidyltransferase, mitochondrial (PGS1); EC 2.7.8.5
6. Water + PGP(18:2(9Z,12Z)/18:0) => PG(18:2(9Z,12Z)/18:0) + Phosphate; catalyst: Phosphatidylglycerophosphatase and protein-tyrosine phosphatase 1 (PTPMT1)
7. PG(18:2(9Z,12Z)/18:0) + CDP-DG(22:6(4Z,7Z,10Z,13Z,16Z,19Z)/22:6(4Z,7Z,10Z,13Z,16Z,19Z)) => Cytidine monophosphate + CL(18:2(9Z,12Z)/18:0/22:6(4Z,7Z,10Z,13Z,16Z,19Z)/22:6(4Z,7Z,10Z,13Z,16Z,19Z)); catalyst: Cardiolipin synthase (CRLS1)

## Linked pathways
Glycolysis via Dihydroxyacetone phosphate

## References
PMID 16678169, PMID 21173190, PMID 22409430, PMID 18238778, PMID 16460752, PMID 24549054, PMID 7772607, PMID 14702039, PMID 17974005